# Cardiolipin Biosynthesis CL(18:1(11Z)/18:3(9Z,12Z,15Z)/20:3(5Z,8Z,11Z)/20:3(8Z,11Z,14Z)) (SMP0085182, PW086200)

Organism: Caenorhabditis elegans
Category: Metabolite Pathway / Metabolic

## Description
Cardiolipin (CL) is an important component of the inner mitochondrial membrane where it constitutes about 20% of the total lipid composition. It is essential for the optimal function of numerous enzymes that are involved in mitochondrial energy metabolism (Wikipedia). Cardiolipin biosynthesis occurs mainly in the mitochondria, but there also exists an alternative synthesis route for CDP-diacylglycerol that takes place in the endoplasmic reticulum. This second route may supplement this pathway. All membrane-localized enzymes are coloured dark green in the image. First, dihydroxyacetone phosphate (or glycerone phosphate) from glycolysis is used by the cytosolic enzyme glycerol-3-phosphate dehydrogenase [NAD(+)] to synthesize sn-glycerol 3-phosphate. Second, the mitochondrial outer membrane enzyme glycerol-3-phosphate acyltransferase esterifies an acyl-group to the sn-1 position of sn-glycerol 3-phosphate to form 1-acyl-sn-glycerol 3-phosphate (lysophosphatidic acid or LPA). Third, the enzyme 1-acyl-sn-glycerol-3-phosphate acyltransferase converts LPA into phosphatidic acid (PA or 1,2-diacyl-sn-glycerol 3-phosphate) by esterifying an acyl-group to the sn-2 position of the glycerol backbone. PA is then transferred to the inner mitochondrial membrane to continue cardiolipin synthesis. Fourth, magnesium-dependent phosphatidate cytidylyltransferase catalyzes the conversion of PA into CDP-diacylglycerol. Fifth, CDP-diacylglycerol--glycerol-3-phosphate 3-phosphatidyltransferase synthesizes phosphatidylglycerophosphate (PGP). Sixth, phosphatidylglycerophosphatase and protein-tyrosine phosphatase dephosphorylates PGP to form phosphatidylglycerol (PG). Last, cardiolipin synthase catalyzes the synthesis of cardiolipin by transferring a phosphatidyl group from a second CDP-diacylglycerol to PG.

## Reactions and transport
1. NADH + Dihydroxyacetone phosphate + Hydrogen Ion => NAD + Glycerol 3-phosphate; catalysed by Glycerol-3-phosphate dehydrogenase [NAD(+)], cytoplasmic (gpdh-2)
2. Glycerol 3-phosphate + cis-Vaccenoyl-CoA => Coenzyme A + LPA(18:1(11Z)/0:0); catalysed by Probable glycerol-3-phosphate acyltransferase, mitochondrial (acl-6)
3. alpha-Linolenoyl-CoA + LPA(18:1(11Z)/0:0) => Coenzyme A + PA(18:1(11Z)/18:3(9Z,12Z,15Z)); catalysed by Putative 1-acyl-sn-glycerol-3-phosphate acyltransferase acl-1 (acl-1)
4. Transport: PA(18:1(11Z)/18:3(9Z,12Z,15Z)) [Mitochondrial Outer Membrane] => PA(18:1(11Z)/18:3(9Z,12Z,15Z)) [Mitochondrial Inner Membrane]
5. Cytidine triphosphate + PA(18:1(11Z)/18:3(9Z,12Z,15Z)) => CDP-DG(18:1(11Z)/18:3(9Z,12Z,15Z)) + Pyrophosphate; catalysed by Phosphatidate cytidylyltransferase (cdgs-1); EC 2.7.7.41
6. CDP-DG(18:1(11Z)/18:3(9Z,12Z,15Z)) + Glycerol 3-phosphate => Cytidine monophosphate + PGP(18:1(11Z)/18:3(9Z,12Z,15Z)); catalysed by CDP-diacylglycerol--glycerol-3-phosphate 3-phosphatidyltransferase (pgs-1); EC 2.7.8.5
7. Water + PGP(18:1(11Z)/18:3(9Z,12Z,15Z)) => PG(18:1(11Z)/18:3(9Z,12Z,15Z)) + Phosphate; catalysed by Uncharacterized protein (F13D11.3)
8. PG(18:1(11Z)/18:3(9Z,12Z,15Z)) + CDP-DG(20:3(5Z,8Z,11Z)/20:3(8Z,11Z,14Z)) => Cytidine monophosphate + CL(18:1(11Z)/18:3(9Z,12Z,15Z)/20:3(5Z,8Z,11Z)/20:3(8Z,11Z,14Z)); catalysed by Probable cardiolipin synthase (CMP-forming) (crls-1)

## Linked pathways
Glycolysis via Dihydroxyacetone phosphate

## Proteins
Probable glycerol-3-phosphate dehydrogenase 2 (gpdh-2, P34517); Probable cardiolipin synthase (CMP-forming) (crls-1, O01916); Uncharacterized protein (F13D11.3, Q19388); CDP-diacylglycerol--glycerol-3-phosphate 3-phosphatidyltransferase (pgs-1, Q9BL79); Phosphatidate cytidylyltransferase (cdgs-1, P53439); Putative 1-acyl-sn-glycerol-3-phosphate acyltransferase acl-1 (acl-1, Q93841); Probable glycerol-3-phosphate acyltransferase, mitochondrial (acl-6, Q22949)

## Metabolites
CDP-DG(18:1(11Z)/18:3(9Z,12Z,15Z)); CDP-DG(20:3(5Z,8Z,11Z)/20:3(8Z,11Z,14Z)); CL(18:1(11Z)/18:3(9Z,12Z,15Z)/20:3(5Z,8Z,11Z)/20:3(8Z,11Z,14Z)); Coenzyme A; Cytidine monophosphate; Cytidine triphosphate; Dihydroxyacetone phosphate; Glycerol 3-phosphate; Hydrogen Ion; LPA(18:1(11Z)/0:0); NAD; NADH; PA(18:1(11Z)/18:3(9Z,12Z,15Z)); PG(18:1(11Z)/18:3(9Z,12Z,15Z)); PGP(18:1(11Z)/18:3(9Z,12Z,15Z)); Phosphate; Pyrophosphate; Water; alpha-Linolenoyl-CoA; cis-Vaccenoyl-CoA

## References
PMID 22409430, PMID 28978773, PMID 26121959, PMID 7906398, PMID 9851916, PMID 24449268